GCA_003697165.2 (dienerlab/2026_strain_course): fructan biosynthesis
Organism: an organism or community that the file does not name
3 reactions and 1 gene.

reaction | equation | compartment | EC | gene rule | PMID
sucrose:sucrose 1'-beta-D-fructosyltransferase | 2 Sucrose <=> D-Glucose + 1F-beta-D-Fructosylsucrose | cytosol | 2.4.1.99 | CP033092_2_3650 | -
sucrose:sucrose 1'-beta-D-fructosyltransferase | 2 Sucrose <=> 1F-beta-D-Fructosylsucrose + beta-D-Glucose | cytosol | 2.4.1.99 | CP033092_2_3650 | -
sucrose:sucrose 1'-beta-D-fructosyltransferase | 2 Sucrose <=> 1F-beta-D-Fructosylsucrose + ALPHA-D-GLUCOSE | cytosol | 2.4.1.99 | CP033092_2_3650 | -